Pathway: Cyanoamino acid metabolism - Pseudomonas fluorescens A506
KEGG pathway pfc00460
Organism: Pseudomonas fluorescens A506 (Prokaryotes > Bacteria > other Gammaproteobacteria > Pseudomonas)
The steps and any description are KEGG's general ones. This genome's genes are matched to them by orthology.
Class: Metabolism > Metabolism of other amino acids

[Reactions]
  alpha-Aminopropiononitrile => Alanine. alpha-Aminopropiononitrile + 2 H2O <=> Alanine + Ammonia (R03542, EC 3.5.5.1). Catalysed by nitrilase: PflA506_2986.
  gamma-Amino-gamma-cyanobutanoate => Glutamate. gamma-Amino-gamma-cyanobutanoate + 2 H2O <=> Glutamate + Ammonia (R01887, EC 3.5.5.1). Catalysed by nitrilase: PflA506_2986.
  L-Asparagine => L-Aspartate. L-Asparagine + H2O <=> L-Aspartate + Ammonia (R00485, EC 3.5.1.1). Catalysed by L-asparaginase: PflA506_5357.
  3-Cyano-L-alanine => gamma-Glutamyl-beta-cyanoalanine. 3-Cyano-L-alanine + L-Glutamate <=> gamma-Glutamyl-beta-cyanoalanine + H2O (R03970, EC 2.3.2.2). Catalysed by gamma-glutamyltranspeptidase / glutathione hydrolase: ggt_2 (PflA506_0691).
  3-Aminopropiononitrile => gamma-Glutamyl-beta-aminopropiononitrile. 3-Aminopropiononitrile + L-Glutamate <=> gamma-Glutamyl-beta-aminopropiononitrile + H2O (R03971, EC 2.3.2.2). Catalysed by gamma-glutamyltranspeptidase / glutathione hydrolase: ggt_2.
  Dhurrin => (S)-4-Hydroxymandelonitrile. Dhurrin + H2O <=> (S)-4-Hydroxymandelonitrile + beta-D-Glucose (R10035, EC 3.2.1.21). Catalysed by beta-glucosidase: bglX (PflA506_1358).
  Glycine <=> L-Serine. 5,10-Methylenetetrahydrofolate + Glycine + H2O <=> Tetrahydrofolate + L-Serine (R00945, EC 2.1.2.1). Catalysed by glycine hydroxymethyltransferase: glyA_1 (PflA506_4626), glyA_2 (PflA506_4949).
  Prunasin => Mandelonitrile. Prunasin + H2O <=> Mandelonitrile + D-Glucose (R02558, EC 3.2.1.21). Catalysed by beta-glucosidase: bglX.
  Amygdalin => Prunasin. Prunasin + D-Glucose <=> Amygdalin + H2O (R02985, EC 3.2.1.21). Catalysed by beta-glucosidase: bglX.
  Lotaustralin => (2R)-2-Hydroxy-2-methylbutanenitrile. Lotaustralin + H2O <=> (2R)-2-Hydroxy-2-methylbutanenitrile + beta-D-Glucose (R10039, EC 3.2.1.21). Catalysed by beta-glucosidase: bglX.
  Linamarin => Acetone cyanohydrin. Linamarin + H2O <=> Acetone cyanohydrin + beta-D-Glucose (R10040, EC 3.2.1.21). Catalysed by beta-glucosidase: bglX.
